161 (emmaatlls/git_repository_emma): Reactions with no subsystem
Organism: an organism or community that the file does not name
363 reactions and 21 genes.

reaction | equation | compartment | EC | gene rule | PMID
Acyl-CoA dehydrogenase (decanoyl-CoA) | Decanoyl-CoA (n-C10:0CoA) + NAD+ => Trans-Dec-2-enoyl-CoA + H+ + NADH | cytosol | 1.3.99.3 | JKJGDJ_03066 | -
Acyl-CoA dehydrogenase (dodecanoyl-CoA) | Dodecanoyl-CoA (n-C12:0CoA) + NAD+ => Trans-Dodec-2-enoyl-CoA + H+ + NADH | cytosol | - | JKJGDJ_03066 | -
Phosphoadenylyl selenate reductase  thioredoxin | 3'-Phosphoadenylylselenate + Reduced thioredoxin => 2 H+ + Adenosine 3',5'-bisphosphate + Selenite + Oxidized thioredoxin | cytosol | - | JKJGDJ_01946 or JKJGDJ_03825 or JKJGDJ_05534 | -
Cyanate aminohydrolase | Cyanate + 2 H+ + Bicarbonate => 2 CO2 + Ammonia | cytosol | - | JKJGDJ_05396 | -
DCMP deaminase | DCMP + H2O => DUMP + Ammonia | cytosol | - | JKJGDJ_03132 | -
1 4 dihydroxy 2 naphthoate octaprenyltransferase | 1,4-Dihydroxy-2-naphthoate + NAD+ + All-trans-Octaprenyl diphosphate => 2-Demethylmenaquinone 8 + CO2 + NADH + Diphosphate | cytosol | - | - | -
Glycine oxidase | Glycine + H2O + O2 => Glyoxylate + Hydrogen peroxide + H+ + Ammonia | cytosol | - | JKJGDJ_02606 | -
Carboxylic acid dissociation | H+ + Bicarbonate <=> Carbonic acid | cytosol | - | none (spontaneous) | -
2--hydroxyphenylacetate hydroxylase | 2-Hydroxyphenylacetate + H+ + NADH + O2 => H2O + Homogentisate + NAD+ | cytosol | - | - | -
2C-methyl-D-erythritol 2,4 cyclodiphosphate dehydratase (FRDX) | 2-C-methyl-D-erythritol 2,4-cyclodiphosphate + 2 Reduced ferredoxin + H+ => 2 Oxidized ferredoxin + 1-hydroxy-2-methyl-2-(E)-butenyl 4-diphosphate + H2O | cytosol | - | JKJGDJ_04930 | -
NADH peroxidase | Hydrogen peroxide + H+ + NADH => 2 H2O + NAD+ | cytosol | 1.11.1.1 | JKJGDJ_01927 and JKJGDJ_01928 | -
NADH oxidase | H+ + NADH + O2 => Hydrogen peroxide + NAD+ | cytosol | 1.6.3.1, 1.6.3.3 | JKJGDJ_01429 | -
L-threonine deaminase | L-Threonine => 2-Oxobutanoate + H+ + Ammonia | cytosol | - | JKJGDJ_02516 | -
2-aceto-2-hydroxybutanoate synthase | 2-(alpha-Hydroxyethyl)thiamine diphosphate + 2-Oxobutanoate => (S)-2-Aceto-2-hydroxybutanoate + H+ + Thiamine diphosphate | cytosol | - | JKJGDJ_01715 and JKJGDJ_03289 | -
Pyruvate acetaldehydetransferase (decarboxylating) | 2 H+ + Pyruvate + Thiamine diphosphate => 2-(alpha-Hydroxyethyl)thiamine diphosphate + CO2 | cytosol | - | JKJGDJ_01715 and JKJGDJ_03289 | -
Acetolactate synthase | 2-(alpha-Hydroxyethyl)thiamine diphosphate + Pyruvate => (S)-2-Acetolactate + H+ + Thiamine diphosphate | cytosol | - | JKJGDJ_01715 and JKJGDJ_03289 | -
Biomass reaction | 0.000223 10-Formyltetrahydrofolate [cytosol] + 0.513689 L-Alanine [cytosol] + 0.000223 S-Adenosyl-L-methionine [cytosol] + 0.295792 L-Arginine [cytosol] + 0.241055 L-Asparagine [cytosol] + 0.241055 L-Aspartate [cytosol] + 54.1248 ATP [cytosol] + 0.005205 Calcium [cytosol] + 0.005205 Chloride [cytosol] + 0.000576 CoA [cytosol] + 0.0001 Co2+ [cytosol] + 0.133508 CTP [cytosol] + 0.000709 Copper [cytosol] + 0.09158 L-Cysteine [cytosol] + 0.026166 DATP [cytosol] + 0.027017 DCTP [cytosol] + 0.027017 DGTP [cytosol] + 0.026166 DTTP [cytosol] + 0.000223 FAD [cytosol] + 0.006715 Fe2+ [cytosol] + 0.007808 Iron (Fe3+) [cytosol] + 0.26316 L-Glutamine [cytosol] + 0.26316 L-Glutamate [cytosol] + 0.612638 Glycine [cytosol] + 0.215096 GTP [cytosol] + 48.6015 H2O [cytosol] + 0.094738 L-Histidine [cytosol] + 0.290529 L-Isoleucine [cytosol] + 0.195193 Potassium [cytosol] + 0.019456 KDO(2)-lipid IV(A) [periplasm] + 0.450531 L-Leucine [cytosol] + 0.343161 L-Lysine [cytosol] + 0.153686 L-Methionine [cytosol] + 0.008675 Magnesium [cytosol] + 0.000223 5,10-Methylenetetrahydrofolate [cytosol] + 0.000691 Manganese [cytosol] + 0.0001 Menaquinol 8 [cytosol] + 0.013894 Two disacharide linked murein units, pentapeptide crosslinked tetrapeptide (A2pm->D-ala) (middle of chain) [periplasm] + 0.001831 NAD+ [cytosol] + 0.000447 NADP+ [cytosol] + 0.017868 Phosphatidylethanolamine (dihexadecanoyl, n-C16:0) [cytosol] + 0.045946 Phosphatidylethanolamine (dihexadecanoyl, n-C16:0) [periplasm] + 0.054154 Phosphatidylethanolamine (dihexadec-9enoyl, n-C16:1) [cytosol] + 0.02106 Phosphatidylethanolamine (dihexadec-9enoyl, n-C16:1) [periplasm] + 0.185265 L-Phenylalanine [cytosol] + 0.000223 Protoheme [cytosol] + 0.221055 L-Proline [cytosol] + 0.000223 Pyridoxal 5'-phosphate [cytosol] + 0.000223 Riboflavin C17H20N4O6 [cytosol] + 0.215792 L-Serine [cytosol] + 0.000223 Siroheme [cytosol] + 0.004338 Sulfate [cytosol] + 0.000223 5,6,7,8-Tetrahydrofolate [cytosol] + 0.000223 Thiamine diphosphate [cytosol] + 0.253687 L-Threonine [cytosol] + 0.056843 L-Tryptophan [cytosol] + 0.137896 L-Tyrosine [cytosol] + 0.144104 UTP [cytosol] + 0.423162 L-Valine [cytosol] + 0.000341 Zinc [cytosol] => 53.95 ADP [cytosol] + 53.95 H+ [cytosol] + 53.9457 Phosphate [cytosol] + 0.773903 Diphosphate [cytosol] | several | - | - | -
Urease | H2O + Urea => CO2 + 2 Ammonia | cytosol | - | JKJGDJ_01993 and JKJGDJ_01996 and JKJGDJ_01998 and JKJGDJ_02000 | -
1 2 Diacyl sn glycerol  dihexadecanoyl  n C160  exchange | 1,2-Diacyl-sn-glycerol (dihexadecanoyl, n-C16:0) <=> | extracellular space | - | - | -
1 2 Diacyl sn glycerol  dioctadecanoyl  n C180  exchange | 1,2-Diacyl-sn-glycerol (dioctadecanoyl, n-C18:0) <=> | extracellular space | - | - | -
1,4-alpha-D-glucan exchange | 1,4-alpha-D-glucan <=> | extracellular space | 2.4.1.161 | - | -
1 Acyl sn glycerol  hexadecanoate  exchange | 1 Acyl sn glycerol hexadecanoate <=> | extracellular space | - | - | -
1 Acyl sn glycerol  octadecanoate  exchange | 1 Acyl sn glycerol octadecanoate <=> | extracellular space | - | - | -
1 Acyl sn glycerol  nC181d9  exchange | 1 Acyl sn glycerol nC181d9 <=> | extracellular space | - | - | -
1 Acyl sn glycerol  nC182d9d12  exchange | 1 Acyl sn glycerol nC182d9d12 <=> | extracellular space | - | - | -
2',3'-Cyclic AMP exchange | 2',3'-Cyclic AMP <=> | extracellular space | - | - | -
2',3'-Cyclic CMP exchange | 2',3'-Cyclic CMP <=> | extracellular space | - | - | -
2',3'-Cyclic GMP exchange | 2',3'-Cyclic GMP <=> | extracellular space | - | - | -
2',3'-Cyclic UMP exchange | 2',3'-Cyclic UMP <=> | extracellular space | - | - | -
2-3-dihydroxybenzoylserine trimer Exchange | 2-3-dihydroxybenzoylserine trimer <=> | extracellular space | - | - | -
2 5 diketo D gluconate exchange | 2,5-diketo-D-gluconate <=> | extracellular space | - | - | -
EX_2ameph_e | 2-Aminoethylphosphonate <=> | extracellular space | - | - | -
N  2 methyl 3 5 dinitrophenyl  4 methyl 3 5 dinitroaniline exchange | N 2 methyl 3 5 dinitrophenyl 4 methyl 3 5 dinitroaniline <=> | extracellular space | - | - | -
2 methyl butanoic acid exchange | 2 methyl butanoic acid <=> | extracellular space | - | - | -
2 Phosphoglycolate exchange | 2-Phosphoglycolate <=> | extracellular space | - | - | -
EX 34dhbz LPAREN e RPAREN | 3,4-Dihydroxybenzoate <=> | extracellular space | - | - | -
N N bis 3 5 dinitrotolyl  amine exchange | N N bis 3 5 dinitrotolyl amine <=> | extracellular space | - | - | -
3'-AMP exchange | 3 AMP <=> | extracellular space | - | - | -
3'-cmp exchange | 3 CMP <=> | extracellular space | - | - | -
3 Hydroxy 4 acetylthiobutanoic acid exchange | 3 Hydroxy 4 acetylthiobutanoic acid <=> | extracellular space | - | - | -
3-Methylbutanoic acid exchange | 3-Methylbutanoic acid <=> | extracellular space | - | - | -
EX 3oxoadp LPAREN e RPAREN | 3-Oxoadipate <=> | extracellular space | - | - | -
3'-UMP exchange | 3 UMP <=> | extracellular space | - | - | -
4-Aminobutanoate exchange | 4-Aminobutanoate <=> | extracellular space | - | - | -
P-Cresol exchange | P-Cresol <=> | extracellular space | - | - | -
4-Hydroxy-benzyl alcohol exchange | 4-Hydroxy-benzyl alcohol <=> | extracellular space | - | - | -
4-Hydroxybenzaldehyde exchange | 4-Hydroxybenzaldehyde <=> | extracellular space | - | - | -
EX 4hbz LPAREN e RPAREN | 4-Hydroxybenzoate <=> | extracellular space | - | - | -
Exchange reaction for hydroxy proline | Trans 4 Hydroxy L proline <=> | extracellular space | - | - | -
4 Oxopentanoate exchange | 4 Oxopentanoate <=> | extracellular space | - | - | -
EX_5drib_e | 5'-deoxyribose <=> | extracellular space | - | - | -
6 acetylthiohexanoic acid exchange | 6 acetylthiohexanoic acid <=> | extracellular space | - | - | -
L-alanine-D-glutamate exchange | L-alanine-D-glutamate <=> | extracellular space | - | - | -
L-alanine-L-glutamate exchange | L-alanine-L-glutamate <=> | extracellular space | - | - | -
L-Cysteate exchange | L-Cysteate <=> | extracellular space | - | - | -
N Carbamoylputrescine exchange | N-Carbamoylputrescine <=> | extracellular space | - | - | -
R  3 hydroxy cis myristol 7 en exchange | 3 hydroxy cis myristol 7 en <=> | extracellular space | - | - | -
R  3 Hydroxydodecanoic 6 en acid exchange | 3 Hydroxydodecanoic 6 en acid <=> | extracellular space | - | - | -
R  3 hydroxyhexanoic acid exchange | 3 hydroxyhexanoic acid <=> | extracellular space | - | - | -
R  3 hydroxynonanoic acid exchange | 3 hydroxynonanoic acid <=> | extracellular space | - | - | -
R  3 Hydroxy 10 phenyldecanoic acid exchange | 3 Hydroxy 10 phenyldecanoic acid <=> | extracellular space | - | - | -
R  3 Hydroxy 6 phenylhexanoic acid exchange | 3 Hydroxy 6 phenylhexanoic acid <=> | extracellular space | - | - | -
R  3 Hydroxy 9 phenylnonanoic acid exchange | 3 Hydroxy 9 phenylnonanoic acid <=> | extracellular space | - | - | -
R  3 Hydroxy 8 phenyloctanoic acid exchange | 3 Hydroxy 8 phenyloctanoic acid <=> | extracellular space | - | - | -
R  3 Hydroxy 5 phenylpentanoic acic exchange | 3 Hydroxy 5 phenylpentanoic acic <=> | extracellular space | - | - | -
R  3 hydroxy  5Z 8Z  tetradecedienic acid exchange | 3 hydroxy 5Z 8Z tetradecedienic acid <=> | extracellular space | - | - | -
R  3 Hydroxytetradecanoic acid exchange | 3 Hydroxytetradecanoic acid <=> | extracellular space | - | - | -
Acetate exchange | Acetate <=> | extracellular space | - | - | -
Acetoacetate exchange | Acetoacetate <=> | extracellular space | - | - | -
Acetaldehyde exchange | Acetaldehyde <=> | extracellular space | - | - | -
N-Acetyl-D-glucosamine exchange | N-Acetyl-D-glucosamine <=> | extracellular space | - | - | -
N-Acetyl-D-mannosamine exchange | N-Acetyl-D-mannosamine <=> | extracellular space | - | - | -
N-Acetylneuraminate exchange | N-Acetylneuraminate <=> | extracellular space | - | - | -
Cisaconitate exchange | Cis-Aconitate <=> | extracellular space | - | - | -
EX actn R LPAREN e RPAREN | R Acetoin <=> | extracellular space | - | - | -
EX ad LPAREN e RPAREN | Acetamide <=> | extracellular space | - | - | -
Adenosine exchange | Adenosine <=> | extracellular space | - | - | -
Agmatine exchange | Agmatine <=> | extracellular space | - | - | -
2-Oxoglutarate exchange | 2-Oxoglutarate <=> | extracellular space | - | - | -
Ala L asp L exchange | Ala L asp L <=> | extracellular space | - | - | -
Ala L glu L exchange | Ala L glu L <=> | extracellular space | - | - | -
EX_ala_L_thr__L_e | Ala-L-Thr-L <=> | extracellular space | - | - | -
L-Alanine exchange | L-Alanine <=> | extracellular space | - | - | -
Ala-gln exchange | Ala-Gln <=> | extracellular space | - | - | -
Ala-His exchange | Ala-His <=> | extracellular space | - | - | -
Ala-leu exchange | Ala-Leu <=> | extracellular space | - | - | -
L-alanylglycine exchange | L-alanylglycine <=> | extracellular space | - | - | -
L alaninylhistidine exchange | L alaninylhistidine <=> | extracellular space | - | - | -
L alaninylleucine exchange | L alaninylleucine <=> | extracellular space | - | - | -
L alaninylthreonine exchange | L alaninylthreonine <=> | extracellular space | - | - | -
L alaninyltryptophan exchange | L alaninyltryptophan <=> | extracellular space | - | - | -
AMP exchange | AMP <=> | extracellular space | - | - | -
L-Arabinose exchange | L-Arabinose <=> | extracellular space | - | - | -
4-Hydroxy-benzyl alcohol exchange | Arbutin 6-phosphate <=> | extracellular space | - | - | -
Arbutin exchange | Arbutin <=> | extracellular space | - | - | -
L-Arginine exchange | L-Arginine <=> | extracellular space | - | - | -
L-Ascorbate exchange | L-Ascorbate <=> | extracellular space | - | - | -
L-Asparagine exchange | L-Asparagine <=> | extracellular space | - | - | -
Arsenite exchange | Arsenite <=> | extracellular space | - | - | -
Arsenate exchange | Arsenate <=> | extracellular space | - | - | -
L-Aspartate exchange | L-Aspartate <=> | extracellular space | - | - | -
R R  2 3 Butanediol exchange | R R 2 3 Butanediol <=> | extracellular space | - | - | -
Butyrate (n-C4:0) exchange | Butyrate (n-C4:0) <=> | extracellular space | - | - | -
Butanesulfonate exchange | Butanesulfonate <=> | extracellular space | - | - | -
Butanesulfonate exchange | Butanesulfonate <=> | extracellular space | - | - | -
Benzoate exchange | Benzoate <=> | extracellular space | - | - | -
Calcium exchange | Calcium <=> | extracellular space | 3.6.3.8 | - | -
Exchange reaction for carnosine | L-Carnosine <=> | extracellular space | - | - | -
Cellobiose exchange | Cellobiose <=> | extracellular space | - | - | -
Cys-Gly exchange | Cys Gly <=> | extracellular space | - | - | -
Choline exchange | Choline <=> | extracellular space | - | - | -
Cholesterol exchange | Chsterol c <=> | extracellular space | - | - | -
Chitobiose exchange | N,N'-diacetylchitobiose <=> | extracellular space | - | - | -
Citrate exchange | Citrate <=> | extracellular space | - | - | -
Chloride exchange | Chloride <=> | extracellular space | - | - | -
Carboxymycobactin T  R8 carbon  final carbon is carboxyl group  exchange | Carboxymycobactin T (R=8 carbon, final carbon is carboxyl group) <=> | extracellular space | - | - | -
CMP exchange | CMP <=> | extracellular space | - | - | -
CO2 exchange | CO2 <=> | extracellular space | - | - | -
EX co LPAREN e RPAREN | Carbon monoxide <=> | extracellular space | - | - | -
Co2+ exchange | Co2+ <=> | extracellular space | - | - | -
EX confrl LPAREN e RPAREN | Coniferol <=> | extracellular space | - | - | -
L-Carnitine exchange | L-Carnitine <=> | extracellular space | - | - | -
Cu2+ exchange | Copper <=> | extracellular space | - | - | -
Hydrogen cyanide exchange | Hydrogen cyanide <=> | extracellular space | - | - | -
Cyanate exchange | Cyanate <=> | extracellular space | - | - | -
L-Cysteine exchange | L-Cysteine <=> | extracellular space | - | - | -
Cytidine exchange | Cytidine <=> | extracellular space | - | - | -
EX_d23hb_e | 2,3-dihydroxybenzoate <=> | extracellular space | - | - | -
Deoxyadenosine exchange | Deoxyadenosine <=> | extracellular space | - | - | -
1 2 Diacyl sn glycerol  nC181d9  exchange | 1 2 Diacyl sn glycerol nC181d9 <=> | extracellular space | - | - | -
1 2 Diacyl sn glycerol  nC182d9d12  exchange | 1 2 Diacyl sn glycerol nC182d9d12 <=> | extracellular space | - | - | -
DAMP exchange | DAMP <=> | extracellular space | - | - | -
Decanoate (n-C10:0) exchange | Decanoate (n-C10:0) <=> | extracellular space | - | - | -
DCMP exchange | DCMP <=> | extracellular space | - | - | -
Deoxycytidine exchange | Deoxycytidine <=> | extracellular space | - | - | -
Dodecanoate (n-C12:0) exchange | Dodecanoate (n-C12:0) <=> | extracellular space | - | - | -
DGMP exchange | DGMP <=> | extracellular space | - | - | -
Deoxyguanosine exchange | Deoxyguanosine <=> | extracellular space | - | - | -
DIMP exchange | DIMP C10H12N4O7P <=> | extracellular space | - | - | -
Deoxyinosine exchange | Deoxyinosine <=> | extracellular space | - | - | -
Deoxy D Ribose exchange | Deoxyribose <=> | extracellular space | - | - | -
DTMP exchange | DTMP <=> | extracellular space | - | - | -
DUMP exchange | DUMP <=> | extracellular space | - | - | -
Deoxyuridine exchange | Deoxyuridine <=> | extracellular space | - | - | -
1-deoxy-D-xylulose Exchange | 1-deoxy-D-xylulose <=> | extracellular space | - | - | -
Enterochelin exchange | Enterochelin <=> | extracellular space | - | - | -
Ethanesulfonate exchange | Ethanesulfonate <=> | extracellular space | - | - | -
Ethanesulfonate exchange | Ethanesulfonate <=> | extracellular space | - | - | -
Ethanol exchange | Ethanol <=> | extracellular space | - | - | -
Formaldehyde exchange | Formaldehyde <=> | extracellular space | - | - | -
Iron III  chelated carboxymycobactin T  R8 carbon  final carbon is carboxyl group  exchange | Iron(III) chelated carboxymycobactin T (R=8 carbon, final carbon is carboxyl group) <=> | extracellular space | - | - | -
Fe2+ exchange | Fe2+ <=> | extracellular space | - | - | -
Fe3+ exchange | Iron (Fe3+) <=> | extracellular space | - | - | -
Fe(III)dicitrate exchange | Fe(III)dicitrate <=> | extracellular space | - | - | -
2-3-dihydroxybenzoylserine trimer-Fe-III Exchange | 2-3-dihydroxybenzoylserine trimer-Fe-III <=> | extracellular space | - | - | -
Ferrypyoverdine  P putida KT2440 specific  exchange | Ferrypyoverdine P putida KT2440 specific <=> | extracellular space | - | - | -
Fe-enterobactin exchange | Fe-enterobactin <=> | extracellular space | - | - | -
EX fer LPAREN e RPAREN | Ferulate <=> | extracellular space | - | - | -
EX fol LPAREN e RPAREN | Folate <=> | extracellular space | - | - | -
Formate exchange | Formate <=> | extracellular space | - | - | -
D-Fructose exchange | D-Fructose <=> | extracellular space | - | - | -
EX_fuc_e | L-fuculose <=> | extracellular space | - | - | -
Fumarate exchange | Fumarate <=> | extracellular space | - | - | -
Sn-Glycero-3-phosphocholine exchange | Sn-Glycero-3-phosphocholine <=> | extracellular space | - | - | -
Sn-Glycero-3-phospho-1-inositol exchange | Sn-Glycero-3-phospho-1-inositol <=> | extracellular space | - | - | -
Glycerophosphoserine exchange | Glycerophosphoserine <=> | extracellular space | - | - | -
Beta D-Galactose exchange | Beta D-Galactose <=> | extracellular space | - | - | -
D-Galactose exchange | D-Galactose <=> | extracellular space | - | - | -
D-Galactarate exchange | D-Galactarate <=> | extracellular space | - | - | -
D Galactarate exchange | D Galactarate <=> | extracellular space | - | - | -
Galactitol exchange | Galactitol <=> | extracellular space | - | - | -
D-Galacturonate exchange | D-Galacturonate <=> | extracellular space | - | - | -
D-Glucosamine exchange | D-Glucosamine <=> | extracellular space | - | - | -
D-Glucose exchange | D-Glucose <=> | extracellular space | - | - | -
EX_glc__aD_e | Alpha D-glucose <=> | extracellular space | - | - | -
D-Glucarate exchange | D-Glucarate <=> | extracellular space | - | - | -
D-Glucuronate exchange | D-Glucuronate <=> | extracellular space | - | - | -
L-Glutamine exchange | L-Glutamine <=> | extracellular space | - | - | -
L-Glutamate exchange | L-Glutamate <=> | extracellular space | - | - | -
Gly asn L exchange | Gly asn L <=> | extracellular space | - | - | -
Gly asp L exchange | Gly asp L <=> | extracellular space | - | - | -
Gly-cys exchange | Gly-Cys <=> | extracellular space | - | - | -
Glycine exchange | Glycine <=> | extracellular space | - | - | -
EX_gly_gln_e | Gly-Gln <=> | extracellular space | - | - | -
Gly glu L exchange | Gly glu L <=> | extracellular space | - | - | -
EX_gly_leu_e | Gly-Leu <=> | extracellular space | - | - | -
Gly-met exchange | Gly-Met <=> | extracellular space | - | - | -
Gly-Phe exchange | Gly-Phe <=> | extracellular space | - | - | -
Gly pro L exchange | Gly pro L C7H12N2O3 <=> | extracellular space | - | - | -
Gly-tyr exchange | Gly-Tyr <=> | extracellular space | - | - | -
D-Glyceraldehyde exchange | D-Glyceraldehyde <=> | extracellular space | - | - | -
Glycine betaine exchange | Glycine betaine <=> | extracellular space | - | - | -
Glycerol 2-phosphate exchange | Glycerol 2-phosphate <=> | extracellular space | - | - | -
Glycerol 3-phosphate exchange | Glycerol 3-phosphate <=> | extracellular space | - | - | -
(R)-Glycerate exchange | (R)-Glycerate <=> | extracellular space | - | - | -
Glycerol exchange | Glycerol <=> | extracellular space | - | - | -
L glycinylglutamine exchange | L glycinylglutamine <=> | extracellular space | - | - | -
L glycinylglutamate exchange | L glycinylglutamate <=> | extracellular space | - | - | -
Exchange reaction for glycylglycine | Glycylglycine <=> | extracellular space | - | - | -
EX_glyglygln_e | Glycine-glycine-glutamine tripeptide <=> | extracellular space | - | - | -
L Glycinylmethionine exchange | L Glycinylmethionine <=> | extracellular space | - | - | -
Exchange reaction for glycylphenylalaine | Glycylphenylalanine <=> | extracellular space | - | - | -
L glycinylserine exchange | L glycinylserine <=> | extracellular space | - | - | -
GMP exchange | GMP <=> | extracellular space | - | - | -
Guanosine exchange | Guanosine <=> | extracellular space | - | - | -
Reduced glutathione exchange | Reduced glutathione <=> | extracellular space | - | - | -
Guanine exchange | Guanine <=> | extracellular space | - | - | -
H2 exchange | Hydrogen <=> | extracellular space | - | - | -
H2O exchange | H2O <=> | extracellular space | - | - | -
Hydrogen sulfide exchange | Hydrogen sulfide <=> | extracellular space | - | - | -
H+ exchange | H+ <=> | extracellular space | - | - | -
EX hco3 LPAREN e RPAREN | Bicarbonate <=> | extracellular space | - | - | -
Hexadecanoate (n-C16:0) exchange | Hexadecanoate (n-C16:0) <=> | extracellular space | - | - | -
Hexadecenoate (n-C16:1) exchange | Hexadecenoate (n-C16:1) <=> | extracellular space | - | - | -
Hexanesulfonate exchange | Hexanesulfonate <=> | extracellular space | - | - | -
EX_hia_e | 3-[(3aS,4S,5R,7aS)-5-hydroxy-7a-methyl-1-oxo-octahydro-1H-indene-4-carboxylate <=> | extracellular space | - | - | -
L-Histidine exchange | L-Histidine <=> | extracellular space | - | - | -
L histidinylglycine exchange | L histidinylglycine <=> | extracellular space | - | - | -
L histidinylhistidine exchange | L histidinylhistidine <=> | extracellular space | - | - | -
L-Homoserine exchange | L-Homoserine <=> | extracellular space | - | - | -
Heptanoate exchange | Heptanoate <=> | extracellular space | - | - | -
Hexanoate (n-C6:0) exchange | Hexanoate (n-C6:0) <=> | extracellular space | - | - | -
Hypoxanthine exchange | Hypoxanthine <=> | extracellular space | - | - | -
Isobutyrate exchange | Isobutyrate <=> | extracellular space | - | - | -
Isocitrate exchange | Isocitrate <=> | extracellular space | - | - | -
L-Isoleucine exchange | L-Isoleucine <=> | extracellular space | - | - | -
IMP exchange | IMP <=> | extracellular space | - | - | -
EX ind3ac LPAREN e RPAREN | Indole 3 acetate <=> | extracellular space | - | - | -
Indole exchange | Indole <=> | extracellular space | - | - | -
Myo-Inositol exchange | Myo-Inositol <=> | extracellular space | - | - | -
Inosine exchange | Inosine <=> | extracellular space | - | - | -
Isethionic acid exchange | Isethionic acid <=> | extracellular space | - | - | -
EX_istfrnA_e | Iron bound extracellular staphyloferrin A <=> | extracellular space | - | - | -
EX_istfrnB_e | Iron bound extracellular staphyloferrin B <=> | extracellular space | - | - | -
Isethionate exchange | Isethionate <=> | extracellular space | - | - | -
K+ exchange | Potassium <=> | extracellular space | - | - | -
D-lactate exchange | D-Lactate <=> | extracellular space | - | - | -
L-Lactate exchange | L-Lactate <=> | extracellular space | - | - | -
Lactose exchange | Lactose <=> | extracellular space | - | - | -
L-Leucine exchange | L-Leucine <=> | extracellular space | - | - | -
Exchange reaction for leucylleucine | Leucylleucine <=> | extracellular space | - | - | -
Linoleic acid (all cis C18:2) exchange | Linoleic acid (all cis C18:2) n-6 <=> | extracellular space | - | - | -
D Lysine exchange | D-Lysine <=> | extracellular space | - | - | -
L-Lysine exchange | L-Lysine <=> | extracellular space | - | - | -
EX_lysglugly_e | Lysine-glutamine-glycine tripeptide <=> | extracellular space | - | - | -
EX m xyl LPAREN e RPAREN | M-Xylene <=> | extracellular space | - | - | -
D-Malate exchange | D-Malate <=> | extracellular space | - | - | -
L-Malate exchange | L-Malate <=> | extracellular space | - | - | -
Maltose exchange | Maltose <=> | extracellular space | - | - | -
EX malthp LPAREN e RPAREN | Maltoheptaose <=> | extracellular space | - | - | -
Maltohexaose exchange | Maltohexaose <=> | extracellular space | - | - | -
Maltopentaose exchange | Maltopentaose <=> | extracellular space | - | - | -
Maltotriose exchange | Maltotriose <=> | extracellular space | - | - | -
Maltotetraose exchange | Maltotetraose <=> | extracellular space | - | - | -
D-Mannose exchange | D-Mannose <=> | extracellular space | - | - | -
Methanol exchange | Methanol <=> | extracellular space | - | - | -
Met L ala L exchange | Met L ala L C8H16N2O3S <=> | extracellular space | - | - | -
D-Methionine exchange | D-Methionine <=> | extracellular space | - | - | -
L-Methionine exchange | L-Methionine <=> | extracellular space | - | - | -
L methionine R oxide exchange | L methionine R oxide <=> | extracellular space | - | - | -
L Methionine S oxide exchange | L Methionine S oxide <=> | extracellular space | - | - | -
Mg exchange | Magnesium <=> | extracellular space | - | - | -
Mn2+ exchange | Manganese <=> | extracellular space | - | - | -
D-Mannitol 1-phosphate exchange | D-Mannitol 1-phosphate <=> | extracellular space | - | - | -
D-Mannitol exchange | D-Mannitol <=> | extracellular space | - | - | -
Molybdate exchange | Molybdate <=> | extracellular space | - | - | -
Methanesulfonate exchange | Methanesulfonate <=> | extracellular space | - | - | -
Ammonia exchange | Ammonium <=> | extracellular space | - | - | -
NMN exchange | NMN <=> | extracellular space | - | - | -
Nitrite exchange | Nitrite <=> | extracellular space | - | - | -
Nitrate exchange | Nitrate <=> | extracellular space | - | - | -
Nitric oxide exchange | Nitric oxide <=> | extracellular space | - | - | -
Nonanoate exchange | Nonanoate <=> | extracellular space | - | - | -
O2 exchange | O2 <=> | extracellular space | - | - | -
Oxaloacetate exchange | Oxaloacetate <=> | extracellular space | 5.3.2.2 | - | -
Octadecanoate (n-C18:0) exchange | Octadecanoate (n-C18:0) <=> | extracellular space | - | - | -
Octadecenoate (n-C18:1) exchange | Octadecenoate (n-C18:1) <=> | extracellular space | - | - | -
Octanoate (n-C8:0) exchange | Octanoate (n-C8:0) <=> | extracellular space | - | - | -
Exchange of Ornithine | D-Ornithine <=> | extracellular space | - | - | -
Ornithine exchange | L Ornithine <=> | extracellular space | - | - | -
Ornithine exchange | Ornithine <=> | extracellular space | - | - | -
Orotate exchange | Orotate <=> | extracellular space | - | - | -
Oxalate exchange | Oxalate <=> | extracellular space | - | - | -
EX p xyl LPAREN e RPAREN | P-methyltoluene <=> | extracellular space | - | - | -
Phenylethyl alcohol exchange | Phenylethyl alcohol <=> | extracellular space | - | - | -
Phenethylamine exchange | Phenethylamine <=> | extracellular space | - | - | -
EX pentso3 LPAREN e RPAREN | Pentanesulfonate <=> | extracellular space | - | - | -
L-Phenylalanine exchange | L-Phenylalanine <=> | extracellular space | - | - | -
10 Phenyldecanoic acid exchange | 10 Phenyldecanoic acid <=> | extracellular space | - | - | -
7 Phenylheptanoic acid exchange | 7 Phenylheptanoic acid <=> | extracellular space | - | - | -
6 Phenylhexanoic acid exchange | 6 Phenylhexanoic acid <=> | extracellular space | - | - | -
Protoheme exchange | Protoheme <=> | extracellular space | - | - | -
9 Phenylnonanoic acid exchange | 9 Phenylnonanoic acid <=> | extracellular space | - | - | -
8 Phenyloctanoic acid exchange | 8 Phenyloctanoic acid <=> | extracellular space | - | - | -
5 phenylvaleric acid exchange | 5 phenylvaleric acid <=> | extracellular space | - | - | -
Phosphate exchange | Phosphate <=> | extracellular space | - | - | -
Propionate exchange | Propionate (n-C3:0) <=> | extracellular space | - | - | -
Propanol exchange | 1-Propanol <=> | extracellular space | - | - | -
L-Proline exchange | L-Proline <=> | extracellular space | - | - | -
L-Prolinylglycine exchange | L-Prolinylglycine <=> | extracellular space | - | - | -
EX_prohisglu_e | Proline-histidine-glutamine tripeptide <=> | extracellular space | - | - | -
Pentanoate exchange | Pentanoate <=> | extracellular space | - | - | -
Putrescine exchange | Putrescine <=> | extracellular space | - | - | -
Petroselaidic acid exchange | Petroselaidic acid <=> | extracellular space | - | - | -
Pyoverdine  P putida specific  exchange | Pyoverdine P putida specific <=> | extracellular space | - | - | -
Pyruvate exchange | Pyruvate <=> | extracellular space | - | - | -
D-Ribose exchange | D-Ribose <=> | extracellular space | - | - | -
L-Rhamnose exchange | L-Rhamnose <=> | extracellular space | - | - | -
EX s LPAREN e RPAREN | Sulfur <=> | extracellular space | - | - | -
Salmochelin-S2-Fe-III Exchange | Salmochelin-S2-Fe-III <=> | extracellular space | - | - | -
Salmochelin S4 exchange | Salmochelin-S4 <=> | extracellular space | - | - | -
Salmochelin S4 Fe III exchange | Salmochelin-S4-Fe-III <=> | extracellular space | - | - | -
Salmochelin SX exchange | Salmochelin-SX <=> | extracellular space | - | - | -
D-Sorbitol exchange | D-Sorbitol <=> | extracellular space | - | - | -
Selenate exchange | Selenate <=> | extracellular space | - | - | -
L-Serine exchange | L-Serine <=> | extracellular space | - | - | -
EX_serglugly_e | Serine-glutamine-glycine tripeptide <=> | extracellular space | - | - | -
Siroheme exchange | Siroheme <=> | extracellular space | - | - | -
Shikimate exchange | Shikimate <=> | extracellular space | - | - | -
Selenite exchange | Selenite <=> | extracellular space | - | - | -
Sulfite exchange | Sulfite <=> | extracellular space | - | - | -
Sulfate exchange | Sulfate <=> | extracellular space | - | - | -
Spermidine exchange | Spermidine <=> | extracellular space | - | - | -
L Sorbose exchange | L Sorbose C6H12O6 <=> | extracellular space | - | - | -
EX_stfrnA_e | Staphyloferrin A <=> | extracellular space | - | - | -
EX_stfrnB_e | Staphyloferrin B <=> | extracellular space | - | - | -
Succinate exchange | Succinate <=> | extracellular space | - | - | -
Sucrose exchange | Sucrose <=> | extracellular space | - | - | -
Sulfoacetate exchange | Sulfoacetate <=> | extracellular space | - | - | -
Sulfoacetate exchange | Sulfoacetate <=> | extracellular space | - | - | -
Triacylglycerol  hexadecanoate  exchange | Triacylglycerol hexadecanoate <=> | extracellular space | - | - | -
Triacylglycerol  octadecanoate  exchange | Triacylglycerol octadecanoate <=> | extracellular space | - | - | -
Triacylglycerol  nC181d9  exchange | Triacylglycerol nC181d9 <=> | extracellular space | - | - | -
Triacylglycerol  nC182d9d12  exchange | Triacylglycerol nC182d9d12 <=> | extracellular space | - | - | -
L-tartrate exchange | L-tartrate <=> | extracellular space | - | - | -
Taurine exchange | Taurine <=> | extracellular space | - | - | -
Thiocyanate exchange | Thiocyanate <=> | extracellular space | - | - | -
Thiamin exchange | Thiamin <=> | extracellular space | - | - | -
L-Threonine exchange | L-Threonine <=> | extracellular space | - | - | -
Thymine exchange | Thymine <=> | extracellular space | - | - | -
Thymidine exchange | Thymidine <=> | extracellular space | - | - | -
2 4 6 Trinitrotoluene exchange | 2 4 6 Trinitrotoluene <=> | extracellular space | - | - | -
EX tol LPAREN e RPAREN | Toluene <=> | extracellular space | - | - | -
Trehalose exchange | Trehalose <=> | extracellular space | - | - | -
L-Tryptophan exchange | L-Tryptophan <=> | extracellular space | - | - | -
Thiosulfate exchange | Thiosulfate <=> | extracellular space | - | - | -
Tetradecanoate (n-C14:0) exchange | Tetradecanoate (n-C14:0) <=> | extracellular space | - | - | -
Tetradecenoate (n-C14:1) exchange | Tetradecenoate (n-C14:1) <=> | extracellular space | - | - | -
L-Tyrosine exchange | L-Tyrosine <=> | extracellular space | - | - | -
UMP exchange | UMP <=> | extracellular space | - | - | -
Uracil exchange | Uracil <=> | extracellular space | - | - | -
Urea exchange | Urea <=> | extracellular space | - | - | -
Uridine exchange | Uridine <=> | extracellular space | - | - | -
Vaccenic acid exchange | Vaccenic acid <=> | extracellular space | - | - | -
D Valine exchange | D Valine <=> | extracellular space | - | - | -
L-Valine exchange | L-Valine <=> | extracellular space | - | - | -
EX vanlt LPAREN e RPAREN | Vanillate <=> | extracellular space | - | - | -
Xanthosine 5'-phosphate exchange | Xanthosine 5'-phosphate <=> | extracellular space | - | - | -
Xanthosine exchange | Xanthosine <=> | extracellular space | - | - | -
D-Xylose exchange | D-Xylose <=> | extracellular space | - | - | -
Zinc exchange | Zinc <=> | extracellular space | - | - | -
Phosphoadenylyl selenate reductase  glutaredoxin | 3'-Phosphoadenylylselenate + Glutaredoxin (reduced) => Glutaredoxin (oxidized) + 2 H+ + Adenosine 3',5'-bisphosphate + Selenite | cytosol | - | JKJGDJ_02377 | -
Glutaredoxin reductase | Glutaredoxin (oxidized) + 2 Reduced glutathione => Glutaredoxin (reduced) + Oxidized glutathione | cytosol | 1.8.4.2 | JKJGDJ_02377 or JKJGDJ_02456 or JKJGDJ_03975 | -